Sucrose utilization in Shigella dysenteriae M131649
Subsystem of Shigella dysenteriae M131649 SEED model (ModelSEED/ProjectNotebooks), a genome-scale metabolic model of Shigella dysenteriae M131649. It holds 3 reactions and 2 genes.

- H2O + Melitose <=> D-Fructose + Melibiose in the cytosol. Raffinose fructohydrolase (EC 3.2.1.26), encoded by peg.432.
- Phosphate + H+ + Sucrose <=> D-Fructose + Glucose-1-phosphate in the cytosol. Sucrose:orthophosphate alpha-D-glucosyltransferase (EC 2.4.1.7), encoded by peg.4113.
- H2O + 6-Phosphosucrose <=> D-glucose-6-phosphate + D-Fructose in the cytosol. Sucrose 6-phosphate fructohydrolase (EC 3.2.1.26), encoded by peg.432.

Genes: peg.432, peg.4113